ammonia assimilation cycle II in an organism or community that the file does not name
Subsystem of GCA_025148125.1 (dienerlab/2026_strain_course), a genome-scale metabolic model of an organism or community that the file does not name. It holds 5 reactions and 7 genes.

1. glutamine synthetase, putative (rxn31278_c0), EC 6.3.1.2
   NH3 + ATP + Undecaprenyl-diphospho-N-acetylmuramoyl-(N-acetylglucosamine)-L-alanyl-D-glutamyl-L-lysyl-D-alanyl-D-alanine => Phosphate + H+ + ADP + Undecaprenyl-diphospho-N-acetylmuramoyl-(N-acetylglucosamine)-L-alanyl-D-glutaminyl-L-lysyl-D-alanyl-D-alanine  (cytosol)
   Genes: CP102267_1_1294 or CP102267_1_1307 or CP102267_1_2895

2. glutamine synthetase, putative (rxn31279_c0), EC 6.3.1.2
   NH3 + ATP + Undecaprenyl-diphospho-N-acetylmuramoyl--N-acetylglucosamine-L-ala-D-glu-meso-2-6-diaminopimeloyl-D-ala-D-ala => Phosphate + H+ + ADP + Undecaprenyl-diphospho-N-acetylmuramoyl-(N-acetylglucosamine)-L-alanyl-D-glutaminyl-meso-2,6-diaminopimeloyl-D-alanyl-D-alanine  (cytosol)
   Genes: CP102267_1_1294 or CP102267_1_1307 or CP102267_1_2895

3. L-Glutamate:NADP+ oxidoreductase (deaminating) (rxn00184_c0), EC 1.4.1.3, 1.4.1.4
   H2O + NADP + L-Glutamate <=> H+ + NH3 + NADPH + 2-Oxoglutarate  (cytosol)
   Genes: (CP102267_1_1298 and (CP102267_1_1299 or CP102267_1_2635)) or CP102267_1_2277

4. L-Glutamate:ferredoxin oxidoreductase (transaminating) (rxn05760_c0), EC 1.4.7.1
   2 H+ + 2-Oxoglutarate + L-Glutamine + 2 Reducedferredoxin => 2 L-Glutamate + 2 Oxidizedferredoxin  (cytosol)
   Genes: CP102267_1_1298

5. L-Glutamate:ammonia ligase (ADP-forming) (rxn00187_c0), EC 6.3.1.2
   NH3 + ATP + L-Glutamate => Phosphate + H+ + ADP + L-Glutamine  (cytosol)
   Genes: CP102267_1_1294 or CP102267_1_1307 or CP102267_1_2895

Genes: CP102267_1_1298, CP102267_1_1299, CP102267_1_2635, CP102267_1_2277, CP102267_1_1294, CP102267_1_1307, CP102267_1_2895